glutathione-mediated detoxification I in an organism or community that the file does not name
Subsystem of bin_038 (David-Lee86/min-com-choc), a genome-scale metabolic model of an organism or community that the file does not name. It holds 8 reactions and 7 genes.

1. GSHTRAN-RXN
   glutathione + RX => a glutathione-S-conjugate + Halide  (cytosol)
   Genes: (bin_038_contig6_245444_245878_-) or (bin_038_contig6_768910_769605_-) or (bin_038_contig6_1702382_1702744_-) or (bin_038_contig6_245065_245334_-)

2. RXN-6641
   a glutathione-S-conjugate + H2O => an (L-cysteinylglycine)-S-conjugate + L-glutamate  (cytosol)
   Genes: bin_038_contig6_581796_583625_-

3. RXN-6642
   an (L-cysteinylglycine)-S-conjugate + H2O => an L-cysteine-S-conjugate + glycine  (cytosol)

4. RXN-15582
   an L-cysteine-S-conjugate => a thiol + 2-aminoprop-2-enoate  (cytosol)

5. RXN-15124
   2-aminoprop-2-enoate => 2-iminopropanoate  (cytosol)

6. RXN-15127
   2-iminopropanoate + H2O => pyruvate + ammonium  (cytosol)
   Genes: (bin_038_contig2_113648_114043_-) or (bin_038_contig16_268978_269358_-)

7. acetyl-CoA:S-substituted L-cysteine N-acetyltransferase
   an L-cysteine-S-conjugate + acetyl-CoA => a mercapturate + coenzyme A + H+  (cytosol)

8. TRANS-RXN-358
   a glutathione-S-conjugate [cytosol] + ATP [cytosol] + H2O [cytosol] => a glutathione-S-conjugate [extracellular] + ADP [cytosol] + phosphate [cytosol] + H+ [cytosol]